De Novo Triacylglycerol Biosynthesis TG(14:0/15:0/22:6(4Z,7Z,10Z,13Z,16Z,19Z)) (SMP0087996, PW089015)

Organism: Rattus norvegicus
Category: Metabolic
Propagated by homology from PW017122

Steps:
1. NADH + Dihydroxyacetone phosphate + Hydrogen Ion => NAD + Glycerol 3-phosphate; catalysed by Glycerol-3-phosphate dehydrogenase [NAD(+)], cytoplasmic (Gpd1l)
2. Tetradecanoyl-CoA + Glycerol 3-phosphate => Coenzyme A + LPA(14:0/0:0); catalysed by Glycerol-3-phosphate acyltransferase 2, mitochondrial (Gpat2)
3. Transport: LPA(14:0/0:0) [Mitochondrial Outer Membrane] => LPA(14:0/0:0) [Endoplasmic Reticulum Membrane]
4. Pentadecanoyl-CoA + LPA(14:0/0:0) => Coenzyme A + PA(14:0/15:0); catalysed by 1-acylglycerol-3-phosphate O-acyltransferase 1
5. Water + PA(14:0/15:0) => DG(14:0/15:0/0:0) + Phosphate; catalysed by Lipin 2
6. Docosahexaenoyl-CoA + DG(14:0/15:0/0:0) => Coenzyme A + TG(14:0/15:0/22:6(4Z,7Z,10Z,13Z,16Z,19Z)); catalysed by Diacylglycerol O-acyltransferase (Dgat1)

Linked pathways:
Glycolysis via Dihydroxyacetone phosphate

Proteins:
Glycerol-3-phosphate dehydrogenase [NAD(+)] (Gpd1l, D3ZAP9); Glycerol-3-phosphate acyltransferase 2, mitochondrial (Gpat2, D3ZI76); 1-acylglycerol-3-phosphate O-acyltransferase 1; Lipin 2; Diacylglycerol O-acyltransferase 1 (Dgat1, Q9ERM3)

Metabolites:
Coenzyme A; DG(14:0/15:0/0:0); Dihydroxyacetone phosphate; Docosahexaenoyl-CoA; Glycerol 3-phosphate; Hydrogen Ion; LPA(14:0/0:0); NAD; NADH; PA(14:0/15:0); Pentadecanoyl-CoA; Phosphate; TG(14:0/15:0/22:6(4Z,7Z,10Z,13Z,16Z,19Z)); Tetradecanoyl-CoA; Water

Summary:
A triglyceride (TG, triacylglycerol, TAG, or triacylglyceride) is an ester derived from glycerol and three fatty acids. Triglycerides are the main constituents of body fat in humans and other animals, as well as vegetable fat. They are also present in the blood to enable the bidirectional transference of adipose fat and blood glucose from the liver, and are a major component of human skin oils (Wikipedia). De novo biosynthesis of triglycerides is also known as the phosphatidic acid pathway, and it is mainly associated with the liver and adipose tissue. All membrane-localized enzymes are coloured dark green in the image. First, dihydroxyacetone phosphate (or glycerone phosphate) from glycolysis is used by the cytosolic enzyme glycerol-3-phosphate dehydrogenase [NAD(+)] to synthesize sn-glycerol 3-phosphate. Second, the mitochondrial outer membrane enzyme glycerol-3-phosphate acyltransferase esterifies an acyl-group to the sn-1 position of sn-glycerol 3-phosphate to form 1-acyl-sn-glycerol 3-phosphate (lysophosphatidic acid or LPA). The next three steps are localized to the endoplasmic reticulum membrane. The enzyme 1-acyl-sn-glycerol-3-phosphate acyltransferase converts LPA into phosphatidic acid (1,2-diacyl-sn-glycerol 3-phosphate) by esterifying an acyl-group to the sn-2 position of the glycerol backbone. Next, magnesium-dependent phosphatidate phosphatase catalyzes the conversion of phosphatidic acid into diacylglycerol. Last, the enzyme diacylglycerol O-acyltransferase synthesizes triacylglycerol from diacylglycerol and a fatty acyl-CoA.